Galactose metabolism in Staphylococcus epidermidis NIHLM061
Subsystem of AGORA2 Staphylococcus epidermidis NIHLM061, a genome-scale metabolic model of Staphylococcus epidermidis NIHLM061, version 2.01. It holds 4 reactions and 5 genes.

1. 6-phospho-beta-galactosidase, EC 3.2.1.85
   Water + Lactose 6-phosphate <=> 6-Phospho-D-galactose + beta D-glucose  (cytosol)
   Genes: HMPREF9990_RS04180
   MetaNetX MNXR59466

2. galactose-6-phosphate isomerase, EC 5.3.1.26
   6-Phospho-D-galactose <=> D-Tagatose 6-phosphate  (cytosol)
   Genes: HMPREF9990_RS03840 or HMPREF9990_RS03845
   MetaNetX MNXR55526

3. UTP-Glucose-1-Phosphate Uridylyltransferase, EC 2.7.7.9
   D-Glucose 1-phosphate + proton + UTP <=> Diphosphate + UDPglucose  (cytosol)
   Genes: HMPREF9990_RS02650
   MetaNetX MNXR69105

4. Tagatose-bisphosphate aldolase, EC 4.1.2.40
   D-Tagatose 1,6-biphosphate <=> Dihydroxyacetone phosphate + Glyceraldehyde 3-phosphate  (cytosol)
   Genes: HMPREF9990_RS03855
   MetaNetX MNXR51075

Genes: HMPREF9990_RS04180, HMPREF9990_RS03840, HMPREF9990_RS03845, HMPREF9990_RS02650, HMPREF9990_RS03855